modelPP_PHO (edkerk/pcSecYeastSpecies): Reactions with no subsystem (part 100 of 129)
Organism: Komagataella phaffii GS115
18092 reactions and 849 genes.

15779. r_PAS_chr3_0177_peptide_translation
   1178 H2O + 589 ATP + 589 GTP + 8 L-Tyrosyl-tRNA(Tyr) + 33 L-Alanyl-tRNA(Ala) + 11 L-Arginyl-tRNA(Arg) + 7 L-Asparaginyl-tRNA(Asn) + 2 L-Cysteinyl-tRNA(Cys) + 8 L-Glutaminyl-tRNA(Gln) + 31 Glycyl-tRNA(Gly) + L-Histidyl-tRNA(His) + 14 L-Isoleucyl-tRNA(Ile) + 31 L-Leucyl-tRNA(Leu) + 24 L-Lysine-tRNA (Lys) + 8 L-Methionyl-tRNA (Met) + 15 L-Phenylalanyl-tRNA(Phe) + 13 L-Prolyl-tRNA(Pro) + 20 L-Seryl-tRNA(Ser) + 21 L-Threonyl-tRNA(Thr) + L-Tryptophanyl-tRNA(Trp) + 27 L-Valyl-tRNA(Val) + 11 L-Aspartyl-tRNA(Asp) + 8 L-Glutamyl-tRNA(Glu) => 1178 H+ + 1178 Phosphate + 589 ADP + 589 GDP + 8 tRNA(Tyr) + 33 tRNA(Ala) + 11 tRNA(Arg) + 7 tRNA(Asn) + 2 tRNA(Cys) + 8 tRNA(Gln) + 31 tRNA(Gly) + tRNA(His) + 14 tRNA(Ile) + 31 tRNA(Leu) + 24 tRNA(Lys) + 8 tRNA(Met) + 15 tRNA(Phe) + 13 tRNA(Pro) + 20 tRNA(Ser) + 21 tRNA(Thr) + tRNA(Trp) + 27 tRNA(Val) + 11 tRNA(Asp) + 8 tRNA (Glu) + PAS_chr3_0177_peptide  (cytoplasm)

15780. r_PAS_chr3_0181_peptide_translation
   2530 H2O + 1265 ATP + 1265 GTP + 15 L-Tyrosyl-tRNA(Tyr) + 50 L-Alanyl-tRNA(Ala) + 35 L-Arginyl-tRNA(Arg) + 24 L-Asparaginyl-tRNA(Asn) + 9 L-Cysteinyl-tRNA(Cys) + 14 L-Glutaminyl-tRNA(Gln) + 44 Glycyl-tRNA(Gly) + 14 L-Histidyl-tRNA(His) + 39 L-Isoleucyl-tRNA(Ile) + 56 L-Leucyl-tRNA(Leu) + 35 L-Lysine-tRNA (Lys) + 17 L-Methionyl-tRNA (Met) + 28 L-Phenylalanyl-tRNA(Phe) + 38 L-Prolyl-tRNA(Pro) + 47 L-Seryl-tRNA(Ser) + 35 L-Threonyl-tRNA(Thr) + 4 L-Tryptophanyl-tRNA(Trp) + 52 L-Valyl-tRNA(Val) + 36 L-Aspartyl-tRNA(Asp) + 40 L-Glutamyl-tRNA(Glu) => 2530 H+ + 2530 Phosphate + 1265 ADP + 1265 GDP + 15 tRNA(Tyr) + 50 tRNA(Ala) + 35 tRNA(Arg) + 24 tRNA(Asn) + 9 tRNA(Cys) + 14 tRNA(Gln) + 44 tRNA(Gly) + 14 tRNA(His) + 39 tRNA(Ile) + 56 tRNA(Leu) + 35 tRNA(Lys) + 17 tRNA(Met) + 28 tRNA(Phe) + 38 tRNA(Pro) + 47 tRNA(Ser) + 35 tRNA(Thr) + 4 tRNA(Trp) + 52 tRNA(Val) + 36 tRNA(Asp) + 40 tRNA (Glu) + PAS_chr3_0181_peptide  (cytoplasm)

15781. r_PAS_chr3_0184_peptide_translation
   1974 H2O + 987 ATP + 987 GTP + 29 L-Tyrosyl-tRNA(Tyr) + 24 L-Alanyl-tRNA(Ala) + 14 L-Arginyl-tRNA(Arg) + 31 L-Asparaginyl-tRNA(Asn) + 6 L-Cysteinyl-tRNA(Cys) + 28 L-Glutaminyl-tRNA(Gln) + 29 Glycyl-tRNA(Gly) + 13 L-Histidyl-tRNA(His) + 26 L-Isoleucyl-tRNA(Ile) + 38 L-Leucyl-tRNA(Leu) + 42 L-Lysine-tRNA (Lys) + 11 L-Methionyl-tRNA (Met) + 21 L-Phenylalanyl-tRNA(Phe) + 23 L-Prolyl-tRNA(Pro) + 39 L-Seryl-tRNA(Ser) + 24 L-Threonyl-tRNA(Thr) + 3 L-Tryptophanyl-tRNA(Trp) + 38 L-Valyl-tRNA(Val) + 26 L-Aspartyl-tRNA(Asp) + 28 L-Glutamyl-tRNA(Glu) => 1974 H+ + 1974 Phosphate + 987 ADP + 987 GDP + 29 tRNA(Tyr) + 24 tRNA(Ala) + 14 tRNA(Arg) + 31 tRNA(Asn) + 6 tRNA(Cys) + 28 tRNA(Gln) + 29 tRNA(Gly) + 13 tRNA(His) + 26 tRNA(Ile) + 38 tRNA(Leu) + 42 tRNA(Lys) + 11 tRNA(Met) + 21 tRNA(Phe) + 23 tRNA(Pro) + 39 tRNA(Ser) + 24 tRNA(Thr) + 3 tRNA(Trp) + 38 tRNA(Val) + 26 tRNA(Asp) + 28 tRNA (Glu) + PAS_chr3_0184_peptide  (cytoplasm)

15782. r_PAS_chr3_0188_peptide_translation
   2246 H2O + 1123 ATP + 1123 GTP + 12 L-Tyrosyl-tRNA(Tyr) + 45 L-Alanyl-tRNA(Ala) + 18 L-Arginyl-tRNA(Arg) + 25 L-Asparaginyl-tRNA(Asn) + 3 L-Cysteinyl-tRNA(Cys) + 22 L-Glutaminyl-tRNA(Gln) + 42 Glycyl-tRNA(Gly) + 12 L-Histidyl-tRNA(His) + 43 L-Isoleucyl-tRNA(Ile) + 53 L-Leucyl-tRNA(Leu) + 35 L-Lysine-tRNA (Lys) + 11 L-Methionyl-tRNA (Met) + 28 L-Phenylalanyl-tRNA(Phe) + 24 L-Prolyl-tRNA(Pro) + 40 L-Seryl-tRNA(Ser) + 32 L-Threonyl-tRNA(Thr) + 6 L-Tryptophanyl-tRNA(Trp) + 46 L-Valyl-tRNA(Val) + 30 L-Aspartyl-tRNA(Asp) + 34 L-Glutamyl-tRNA(Glu) => 2246 H+ + 2246 Phosphate + 1123 ADP + 1123 GDP + 12 tRNA(Tyr) + 45 tRNA(Ala) + 18 tRNA(Arg) + 25 tRNA(Asn) + 3 tRNA(Cys) + 22 tRNA(Gln) + 42 tRNA(Gly) + 12 tRNA(His) + 43 tRNA(Ile) + 53 tRNA(Leu) + 35 tRNA(Lys) + 11 tRNA(Met) + 28 tRNA(Phe) + 24 tRNA(Pro) + 40 tRNA(Ser) + 32 tRNA(Thr) + 6 tRNA(Trp) + 46 tRNA(Val) + 30 tRNA(Asp) + 34 tRNA (Glu) + PAS_chr3_0188_peptide  (cytoplasm)

15783. r_PAS_chr3_0198_peptide_translation
   1162 H2O + 581 ATP + 581 GTP + 10 L-Tyrosyl-tRNA(Tyr) + 19 L-Alanyl-tRNA(Ala) + 14 L-Arginyl-tRNA(Arg) + 6 L-Asparaginyl-tRNA(Asn) + 7 L-Cysteinyl-tRNA(Cys) + 7 L-Glutaminyl-tRNA(Gln) + 20 Glycyl-tRNA(Gly) + 6 L-Histidyl-tRNA(His) + 27 L-Isoleucyl-tRNA(Ile) + 26 L-Leucyl-tRNA(Leu) + 8 L-Lysine-tRNA (Lys) + 7 L-Methionyl-tRNA (Met) + 21 L-Phenylalanyl-tRNA(Phe) + 14 L-Prolyl-tRNA(Pro) + 24 L-Seryl-tRNA(Ser) + 18 L-Threonyl-tRNA(Thr) + 8 L-Tryptophanyl-tRNA(Trp) + 19 L-Valyl-tRNA(Val) + 13 L-Aspartyl-tRNA(Asp) + 16 L-Glutamyl-tRNA(Glu) => 1162 H+ + 1162 Phosphate + 581 ADP + 581 GDP + 10 tRNA(Tyr) + 19 tRNA(Ala) + 14 tRNA(Arg) + 6 tRNA(Asn) + 7 tRNA(Cys) + 7 tRNA(Gln) + 20 tRNA(Gly) + 6 tRNA(His) + 27 tRNA(Ile) + 26 tRNA(Leu) + 8 tRNA(Lys) + 7 tRNA(Met) + 21 tRNA(Phe) + 14 tRNA(Pro) + 24 tRNA(Ser) + 18 tRNA(Thr) + 8 tRNA(Trp) + 19 tRNA(Val) + 13 tRNA(Asp) + 16 tRNA (Glu) + PAS_chr3_0198_peptide  (cytoplasm)

15784. r_PAS_chr3_0199_peptide_translation
   2122 H2O + 1061 ATP + 1061 GTP + 27 L-Tyrosyl-tRNA(Tyr) + 28 L-Alanyl-tRNA(Ala) + 25 L-Arginyl-tRNA(Arg) + 29 L-Asparaginyl-tRNA(Asn) + 7 L-Cysteinyl-tRNA(Cys) + 20 L-Glutaminyl-tRNA(Gln) + 26 Glycyl-tRNA(Gly) + 11 L-Histidyl-tRNA(His) + 39 L-Isoleucyl-tRNA(Ile) + 52 L-Leucyl-tRNA(Leu) + 36 L-Lysine-tRNA (Lys) + 10 L-Methionyl-tRNA (Met) + 23 L-Phenylalanyl-tRNA(Phe) + 20 L-Prolyl-tRNA(Pro) + 45 L-Seryl-tRNA(Ser) + 34 L-Threonyl-tRNA(Thr) + 6 L-Tryptophanyl-tRNA(Trp) + 27 L-Valyl-tRNA(Val) + 35 L-Aspartyl-tRNA(Asp) + 30 L-Glutamyl-tRNA(Glu) => 2122 H+ + 2122 Phosphate + 1061 ADP + 1061 GDP + 27 tRNA(Tyr) + 28 tRNA(Ala) + 25 tRNA(Arg) + 29 tRNA(Asn) + 7 tRNA(Cys) + 20 tRNA(Gln) + 26 tRNA(Gly) + 11 tRNA(His) + 39 tRNA(Ile) + 52 tRNA(Leu) + 36 tRNA(Lys) + 10 tRNA(Met) + 23 tRNA(Phe) + 20 tRNA(Pro) + 45 tRNA(Ser) + 34 tRNA(Thr) + 6 tRNA(Trp) + 27 tRNA(Val) + 35 tRNA(Asp) + 30 tRNA (Glu) + PAS_chr3_0199_peptide  (cytoplasm)

15785. r_PAS_chr3_0215_peptide_translation
   1526 H2O + 763 ATP + 763 GTP + 30 L-Tyrosyl-tRNA(Tyr) + 13 L-Alanyl-tRNA(Ala) + 22 L-Arginyl-tRNA(Arg) + 22 L-Asparaginyl-tRNA(Asn) + 8 L-Cysteinyl-tRNA(Cys) + 9 L-Glutaminyl-tRNA(Gln) + 17 Glycyl-tRNA(Gly) + 12 L-Histidyl-tRNA(His) + 19 L-Isoleucyl-tRNA(Ile) + 25 L-Leucyl-tRNA(Leu) + 24 L-Lysine-tRNA (Lys) + 9 L-Methionyl-tRNA (Met) + 29 L-Phenylalanyl-tRNA(Phe) + 15 L-Prolyl-tRNA(Pro) + 27 L-Seryl-tRNA(Ser) + 19 L-Threonyl-tRNA(Thr) + 9 L-Tryptophanyl-tRNA(Trp) + 20 L-Valyl-tRNA(Val) + 26 L-Aspartyl-tRNA(Asp) + 26 L-Glutamyl-tRNA(Glu) => 1526 H+ + 1526 Phosphate + 763 ADP + 763 GDP + 30 tRNA(Tyr) + 13 tRNA(Ala) + 22 tRNA(Arg) + 22 tRNA(Asn) + 8 tRNA(Cys) + 9 tRNA(Gln) + 17 tRNA(Gly) + 12 tRNA(His) + 19 tRNA(Ile) + 25 tRNA(Leu) + 24 tRNA(Lys) + 9 tRNA(Met) + 29 tRNA(Phe) + 15 tRNA(Pro) + 27 tRNA(Ser) + 19 tRNA(Thr) + 9 tRNA(Trp) + 20 tRNA(Val) + 26 tRNA(Asp) + 26 tRNA (Glu) + PAS_chr3_0215_peptide  (cytoplasm)

15786. r_PAS_chr3_0216_peptide_translation
   1666 H2O + 833 ATP + 833 GTP + 16 L-Tyrosyl-tRNA(Tyr) + 34 L-Alanyl-tRNA(Ala) + 21 L-Arginyl-tRNA(Arg) + 17 L-Asparaginyl-tRNA(Asn) + 5 L-Cysteinyl-tRNA(Cys) + 11 L-Glutaminyl-tRNA(Gln) + 31 Glycyl-tRNA(Gly) + 5 L-Histidyl-tRNA(His) + 24 L-Isoleucyl-tRNA(Ile) + 33 L-Leucyl-tRNA(Leu) + 28 L-Lysine-tRNA (Lys) + 6 L-Methionyl-tRNA (Met) + 22 L-Phenylalanyl-tRNA(Phe) + 20 L-Prolyl-tRNA(Pro) + 16 L-Seryl-tRNA(Ser) + 28 L-Threonyl-tRNA(Thr) + 4 L-Tryptophanyl-tRNA(Trp) + 34 L-Valyl-tRNA(Val) + 22 L-Aspartyl-tRNA(Asp) + 39 L-Glutamyl-tRNA(Glu) => 1666 H+ + 1666 Phosphate + 833 ADP + 833 GDP + 16 tRNA(Tyr) + 34 tRNA(Ala) + 21 tRNA(Arg) + 17 tRNA(Asn) + 5 tRNA(Cys) + 11 tRNA(Gln) + 31 tRNA(Gly) + 5 tRNA(His) + 24 tRNA(Ile) + 33 tRNA(Leu) + 28 tRNA(Lys) + 6 tRNA(Met) + 22 tRNA(Phe) + 20 tRNA(Pro) + 16 tRNA(Ser) + 28 tRNA(Thr) + 4 tRNA(Trp) + 34 tRNA(Val) + 22 tRNA(Asp) + 39 tRNA (Glu) + PAS_chr3_0216_peptide  (cytoplasm)

15787. r_PAS_chr3_0218_peptide_translation
   1846 H2O + 923 ATP + 923 GTP + 22 L-Tyrosyl-tRNA(Tyr) + 15 L-Alanyl-tRNA(Ala) + 28 L-Arginyl-tRNA(Arg) + 21 L-Asparaginyl-tRNA(Asn) + 5 L-Cysteinyl-tRNA(Cys) + 14 L-Glutaminyl-tRNA(Gln) + 27 Glycyl-tRNA(Gly) + 17 L-Histidyl-tRNA(His) + 37 L-Isoleucyl-tRNA(Ile) + 49 L-Leucyl-tRNA(Leu) + 31 L-Lysine-tRNA (Lys) + 6 L-Methionyl-tRNA (Met) + 26 L-Phenylalanyl-tRNA(Phe) + 27 L-Prolyl-tRNA(Pro) + 31 L-Seryl-tRNA(Ser) + 26 L-Threonyl-tRNA(Thr) + 5 L-Tryptophanyl-tRNA(Trp) + 34 L-Valyl-tRNA(Val) + 17 L-Aspartyl-tRNA(Asp) + 23 L-Glutamyl-tRNA(Glu) => 1846 H+ + 1846 Phosphate + 923 ADP + 923 GDP + 22 tRNA(Tyr) + 15 tRNA(Ala) + 28 tRNA(Arg) + 21 tRNA(Asn) + 5 tRNA(Cys) + 14 tRNA(Gln) + 27 tRNA(Gly) + 17 tRNA(His) + 37 tRNA(Ile) + 49 tRNA(Leu) + 31 tRNA(Lys) + 6 tRNA(Met) + 26 tRNA(Phe) + 27 tRNA(Pro) + 31 tRNA(Ser) + 26 tRNA(Thr) + 5 tRNA(Trp) + 34 tRNA(Val) + 17 tRNA(Asp) + 23 tRNA (Glu) + PAS_chr3_0218_peptide  (cytoplasm)

15788. r_PAS_chr3_0222_peptide_translation
   922 H2O + 461 ATP + 461 GTP + 16 L-Tyrosyl-tRNA(Tyr) + 17 L-Alanyl-tRNA(Ala) + 8 L-Arginyl-tRNA(Arg) + 10 L-Asparaginyl-tRNA(Asn) + L-Cysteinyl-tRNA(Cys) + 8 L-Glutaminyl-tRNA(Gln) + 10 Glycyl-tRNA(Gly) + 3 L-Histidyl-tRNA(His) + 12 L-Isoleucyl-tRNA(Ile) + 25 L-Leucyl-tRNA(Leu) + 10 L-Lysine-tRNA (Lys) + 5 L-Methionyl-tRNA (Met) + 14 L-Phenylalanyl-tRNA(Phe) + 14 L-Prolyl-tRNA(Pro) + 18 L-Seryl-tRNA(Ser) + 18 L-Threonyl-tRNA(Thr) + 7 L-Tryptophanyl-tRNA(Trp) + 24 L-Valyl-tRNA(Val) + 2 L-Aspartyl-tRNA(Asp) + 8 L-Glutamyl-tRNA(Glu) => 922 H+ + 922 Phosphate + 461 ADP + 461 GDP + 16 tRNA(Tyr) + 17 tRNA(Ala) + 8 tRNA(Arg) + 10 tRNA(Asn) + tRNA(Cys) + 8 tRNA(Gln) + 10 tRNA(Gly) + 3 tRNA(His) + 12 tRNA(Ile) + 25 tRNA(Leu) + 10 tRNA(Lys) + 5 tRNA(Met) + 14 tRNA(Phe) + 14 tRNA(Pro) + 18 tRNA(Ser) + 18 tRNA(Thr) + 7 tRNA(Trp) + 24 tRNA(Val) + 2 tRNA(Asp) + 8 tRNA (Glu) + PAS_chr3_0222_peptide  (cytoplasm)

15789. r_PAS_chr3_0225_peptide_translation
   1966 H2O + 983 ATP + 983 GTP + 11 L-Tyrosyl-tRNA(Tyr) + 36 L-Alanyl-tRNA(Ala) + 17 L-Arginyl-tRNA(Arg) + 25 L-Asparaginyl-tRNA(Asn) + 4 L-Cysteinyl-tRNA(Cys) + 18 L-Glutaminyl-tRNA(Gln) + 45 Glycyl-tRNA(Gly) + 13 L-Histidyl-tRNA(His) + 32 L-Isoleucyl-tRNA(Ile) + 60 L-Leucyl-tRNA(Leu) + 27 L-Lysine-tRNA (Lys) + 6 L-Methionyl-tRNA (Met) + 19 L-Phenylalanyl-tRNA(Phe) + 17 L-Prolyl-tRNA(Pro) + 46 L-Seryl-tRNA(Ser) + 21 L-Threonyl-tRNA(Thr) + L-Tryptophanyl-tRNA(Trp) + 37 L-Valyl-tRNA(Val) + 27 L-Aspartyl-tRNA(Asp) + 29 L-Glutamyl-tRNA(Glu) => 1966 H+ + 1966 Phosphate + 983 ADP + 983 GDP + 11 tRNA(Tyr) + 36 tRNA(Ala) + 17 tRNA(Arg) + 25 tRNA(Asn) + 4 tRNA(Cys) + 18 tRNA(Gln) + 45 tRNA(Gly) + 13 tRNA(His) + 32 tRNA(Ile) + 60 tRNA(Leu) + 27 tRNA(Lys) + 6 tRNA(Met) + 19 tRNA(Phe) + 17 tRNA(Pro) + 46 tRNA(Ser) + 21 tRNA(Thr) + tRNA(Trp) + 37 tRNA(Val) + 27 tRNA(Asp) + 29 tRNA (Glu) + PAS_chr3_0225_peptide  (cytoplasm)

15790. r_PAS_chr3_0226_peptide_translation
   2046 H2O + 1023 ATP + 1023 GTP + 13 L-Tyrosyl-tRNA(Tyr) + 26 L-Alanyl-tRNA(Ala) + 22 L-Arginyl-tRNA(Arg) + 19 L-Asparaginyl-tRNA(Asn) + 6 L-Cysteinyl-tRNA(Cys) + 7 L-Glutaminyl-tRNA(Gln) + 32 Glycyl-tRNA(Gly) + 6 L-Histidyl-tRNA(His) + 46 L-Isoleucyl-tRNA(Ile) + 71 L-Leucyl-tRNA(Leu) + 19 L-Lysine-tRNA (Lys) + 10 L-Methionyl-tRNA (Met) + 35 L-Phenylalanyl-tRNA(Phe) + 21 L-Prolyl-tRNA(Pro) + 58 L-Seryl-tRNA(Ser) + 36 L-Threonyl-tRNA(Thr) + 4 L-Tryptophanyl-tRNA(Trp) + 40 L-Valyl-tRNA(Val) + 19 L-Aspartyl-tRNA(Asp) + 21 L-Glutamyl-tRNA(Glu) => 2046 H+ + 2046 Phosphate + 1023 ADP + 1023 GDP + 13 tRNA(Tyr) + 26 tRNA(Ala) + 22 tRNA(Arg) + 19 tRNA(Asn) + 6 tRNA(Cys) + 7 tRNA(Gln) + 32 tRNA(Gly) + 6 tRNA(His) + 46 tRNA(Ile) + 71 tRNA(Leu) + 19 tRNA(Lys) + 10 tRNA(Met) + 35 tRNA(Phe) + 21 tRNA(Pro) + 58 tRNA(Ser) + 36 tRNA(Thr) + 4 tRNA(Trp) + 40 tRNA(Val) + 19 tRNA(Asp) + 21 tRNA (Glu) + PAS_chr3_0226_peptide  (cytoplasm)

15791. r_PAS_chr3_0230_peptide_translation
   2634 H2O + 1317 ATP + 1317 GTP + 11 L-Tyrosyl-tRNA(Tyr) + 63 L-Alanyl-tRNA(Ala) + 28 L-Arginyl-tRNA(Arg) + 30 L-Asparaginyl-tRNA(Asn) + 3 L-Cysteinyl-tRNA(Cys) + 20 L-Glutaminyl-tRNA(Gln) + 62 Glycyl-tRNA(Gly) + 7 L-Histidyl-tRNA(His) + 43 L-Isoleucyl-tRNA(Ile) + 45 L-Leucyl-tRNA(Leu) + 52 L-Lysine-tRNA (Lys) + 9 L-Methionyl-tRNA (Met) + 31 L-Phenylalanyl-tRNA(Phe) + 28 L-Prolyl-tRNA(Pro) + 45 L-Seryl-tRNA(Ser) + 42 L-Threonyl-tRNA(Thr) + L-Tryptophanyl-tRNA(Trp) + 38 L-Valyl-tRNA(Val) + 48 L-Aspartyl-tRNA(Asp) + 52 L-Glutamyl-tRNA(Glu) => 2634 H+ + 2634 Phosphate + 1317 ADP + 1317 GDP + 11 tRNA(Tyr) + 63 tRNA(Ala) + 28 tRNA(Arg) + 30 tRNA(Asn) + 3 tRNA(Cys) + 20 tRNA(Gln) + 62 tRNA(Gly) + 7 tRNA(His) + 43 tRNA(Ile) + 45 tRNA(Leu) + 52 tRNA(Lys) + 9 tRNA(Met) + 31 tRNA(Phe) + 28 tRNA(Pro) + 45 tRNA(Ser) + 42 tRNA(Thr) + tRNA(Trp) + 38 tRNA(Val) + 48 tRNA(Asp) + 52 tRNA (Glu) + PAS_chr3_0230_peptide  (cytoplasm)

15792. r_PAS_chr3_0236_peptide_translation
   1326 H2O + 663 ATP + 663 GTP + 24 L-Tyrosyl-tRNA(Tyr) + 24 L-Alanyl-tRNA(Ala) + 12 L-Arginyl-tRNA(Arg) + 9 L-Asparaginyl-tRNA(Asn) + 3 L-Cysteinyl-tRNA(Cys) + 11 L-Glutaminyl-tRNA(Gln) + 21 Glycyl-tRNA(Gly) + 10 L-Histidyl-tRNA(His) + 25 L-Isoleucyl-tRNA(Ile) + 42 L-Leucyl-tRNA(Leu) + 16 L-Lysine-tRNA (Lys) + 5 L-Methionyl-tRNA (Met) + 26 L-Phenylalanyl-tRNA(Phe) + 12 L-Prolyl-tRNA(Pro) + 16 L-Seryl-tRNA(Ser) + 26 L-Threonyl-tRNA(Thr) + 8 L-Tryptophanyl-tRNA(Trp) + 23 L-Valyl-tRNA(Val) + 8 L-Aspartyl-tRNA(Asp) + 10 L-Glutamyl-tRNA(Glu) => 1326 H+ + 1326 Phosphate + 663 ADP + 663 GDP + 24 tRNA(Tyr) + 24 tRNA(Ala) + 12 tRNA(Arg) + 9 tRNA(Asn) + 3 tRNA(Cys) + 11 tRNA(Gln) + 21 tRNA(Gly) + 10 tRNA(His) + 25 tRNA(Ile) + 42 tRNA(Leu) + 16 tRNA(Lys) + 5 tRNA(Met) + 26 tRNA(Phe) + 12 tRNA(Pro) + 16 tRNA(Ser) + 26 tRNA(Thr) + 8 tRNA(Trp) + 23 tRNA(Val) + 8 tRNA(Asp) + 10 tRNA (Glu) + PAS_chr3_0236_peptide  (cytoplasm)

15793. r_PAS_chr3_0244_peptide_translation
   478 H2O + 239 ATP + 239 GTP + 2 L-Tyrosyl-tRNA(Tyr) + 8 L-Alanyl-tRNA(Ala) + 7 L-Arginyl-tRNA(Arg) + 9 L-Asparaginyl-tRNA(Asn) + 2 L-Cysteinyl-tRNA(Cys) + 2 L-Glutaminyl-tRNA(Gln) + Glycyl-tRNA(Gly) + 3 L-Histidyl-tRNA(His) + 8 L-Isoleucyl-tRNA(Ile) + 14 L-Leucyl-tRNA(Leu) + 9 L-Lysine-tRNA (Lys) + 3 L-Methionyl-tRNA (Met) + 8 L-Phenylalanyl-tRNA(Phe) + 8 L-Prolyl-tRNA(Pro) + 3 L-Seryl-tRNA(Ser) + 6 L-Threonyl-tRNA(Thr) + L-Tryptophanyl-tRNA(Trp) + 6 L-Valyl-tRNA(Val) + 8 L-Aspartyl-tRNA(Asp) + 11 L-Glutamyl-tRNA(Glu) => 478 H+ + 478 Phosphate + 239 ADP + 239 GDP + 2 tRNA(Tyr) + 8 tRNA(Ala) + 7 tRNA(Arg) + 9 tRNA(Asn) + 2 tRNA(Cys) + 2 tRNA(Gln) + tRNA(Gly) + 3 tRNA(His) + 8 tRNA(Ile) + 14 tRNA(Leu) + 9 tRNA(Lys) + 3 tRNA(Met) + 8 tRNA(Phe) + 8 tRNA(Pro) + 3 tRNA(Ser) + 6 tRNA(Thr) + tRNA(Trp) + 6 tRNA(Val) + 8 tRNA(Asp) + 11 tRNA (Glu) + PAS_chr3_0244_peptide  (cytoplasm)

15794. r_PAS_chr3_0252_peptide_translation
   1830 H2O + 915 ATP + 915 GTP + 22 L-Tyrosyl-tRNA(Tyr) + 18 L-Alanyl-tRNA(Ala) + 20 L-Arginyl-tRNA(Arg) + 27 L-Asparaginyl-tRNA(Asn) + 4 L-Cysteinyl-tRNA(Cys) + 12 L-Glutaminyl-tRNA(Gln) + 35 Glycyl-tRNA(Gly) + 16 L-Histidyl-tRNA(His) + 30 L-Isoleucyl-tRNA(Ile) + 57 L-Leucyl-tRNA(Leu) + 23 L-Lysine-tRNA (Lys) + 11 L-Methionyl-tRNA (Met) + 21 L-Phenylalanyl-tRNA(Phe) + 16 L-Prolyl-tRNA(Pro) + 30 L-Seryl-tRNA(Ser) + 26 L-Threonyl-tRNA(Thr) + 8 L-Tryptophanyl-tRNA(Trp) + 35 L-Valyl-tRNA(Val) + 27 L-Aspartyl-tRNA(Asp) + 19 L-Glutamyl-tRNA(Glu) => 1830 H+ + 1830 Phosphate + 915 ADP + 915 GDP + 22 tRNA(Tyr) + 18 tRNA(Ala) + 20 tRNA(Arg) + 27 tRNA(Asn) + 4 tRNA(Cys) + 12 tRNA(Gln) + 35 tRNA(Gly) + 16 tRNA(His) + 30 tRNA(Ile) + 57 tRNA(Leu) + 23 tRNA(Lys) + 11 tRNA(Met) + 21 tRNA(Phe) + 16 tRNA(Pro) + 30 tRNA(Ser) + 26 tRNA(Thr) + 8 tRNA(Trp) + 35 tRNA(Val) + 27 tRNA(Asp) + 19 tRNA (Glu) + PAS_chr3_0252_peptide  (cytoplasm)

15795. r_PAS_chr3_0253_peptide_translation
   2098 H2O + 1049 ATP + 1049 GTP + 15 L-Tyrosyl-tRNA(Tyr) + 35 L-Alanyl-tRNA(Ala) + 23 L-Arginyl-tRNA(Arg) + 28 L-Asparaginyl-tRNA(Asn) + 5 L-Cysteinyl-tRNA(Cys) + 17 L-Glutaminyl-tRNA(Gln) + 36 Glycyl-tRNA(Gly) + 16 L-Histidyl-tRNA(His) + 33 L-Isoleucyl-tRNA(Ile) + 46 L-Leucyl-tRNA(Leu) + 33 L-Lysine-tRNA (Lys) + 11 L-Methionyl-tRNA (Met) + 24 L-Phenylalanyl-tRNA(Phe) + 33 L-Prolyl-tRNA(Pro) + 35 L-Seryl-tRNA(Ser) + 27 L-Threonyl-tRNA(Thr) + 5 L-Tryptophanyl-tRNA(Trp) + 36 L-Valyl-tRNA(Val) + 33 L-Aspartyl-tRNA(Asp) + 33 L-Glutamyl-tRNA(Glu) => 2098 H+ + 2098 Phosphate + 1049 ADP + 1049 GDP + 15 tRNA(Tyr) + 35 tRNA(Ala) + 23 tRNA(Arg) + 28 tRNA(Asn) + 5 tRNA(Cys) + 17 tRNA(Gln) + 36 tRNA(Gly) + 16 tRNA(His) + 33 tRNA(Ile) + 46 tRNA(Leu) + 33 tRNA(Lys) + 11 tRNA(Met) + 24 tRNA(Phe) + 33 tRNA(Pro) + 35 tRNA(Ser) + 27 tRNA(Thr) + 5 tRNA(Trp) + 36 tRNA(Val) + 33 tRNA(Asp) + 33 tRNA (Glu) + PAS_chr3_0253_peptide  (cytoplasm)

15796. r_PAS_chr3_0255_peptide_translation
   1210 H2O + 605 ATP + 605 GTP + 8 L-Tyrosyl-tRNA(Tyr) + 28 L-Alanyl-tRNA(Ala) + 13 L-Arginyl-tRNA(Arg) + 15 L-Asparaginyl-tRNA(Asn) + 2 L-Cysteinyl-tRNA(Cys) + 8 L-Glutaminyl-tRNA(Gln) + 30 Glycyl-tRNA(Gly) + 2 L-Histidyl-tRNA(His) + 19 L-Isoleucyl-tRNA(Ile) + 32 L-Leucyl-tRNA(Leu) + 23 L-Lysine-tRNA (Lys) + 6 L-Methionyl-tRNA (Met) + 23 L-Phenylalanyl-tRNA(Phe) + 14 L-Prolyl-tRNA(Pro) + 22 L-Seryl-tRNA(Ser) + 20 L-Threonyl-tRNA(Thr) + 3 L-Tryptophanyl-tRNA(Trp) + 13 L-Valyl-tRNA(Val) + 10 L-Aspartyl-tRNA(Asp) + 11 L-Glutamyl-tRNA(Glu) => 1210 H+ + 1210 Phosphate + 605 ADP + 605 GDP + 8 tRNA(Tyr) + 28 tRNA(Ala) + 13 tRNA(Arg) + 15 tRNA(Asn) + 2 tRNA(Cys) + 8 tRNA(Gln) + 30 tRNA(Gly) + 2 tRNA(His) + 19 tRNA(Ile) + 32 tRNA(Leu) + 23 tRNA(Lys) + 6 tRNA(Met) + 23 tRNA(Phe) + 14 tRNA(Pro) + 22 tRNA(Ser) + 20 tRNA(Thr) + 3 tRNA(Trp) + 13 tRNA(Val) + 10 tRNA(Asp) + 11 tRNA (Glu) + PAS_chr3_0255_peptide  (cytoplasm)

15797. r_PAS_chr3_0257_peptide_translation
   1010 H2O + 505 ATP + 505 GTP + 5 L-Tyrosyl-tRNA(Tyr) + 17 L-Alanyl-tRNA(Ala) + 13 L-Arginyl-tRNA(Arg) + 7 L-Asparaginyl-tRNA(Asn) + 4 L-Cysteinyl-tRNA(Cys) + 14 L-Glutaminyl-tRNA(Gln) + 17 Glycyl-tRNA(Gly) + 5 L-Histidyl-tRNA(His) + 16 L-Isoleucyl-tRNA(Ile) + 25 L-Leucyl-tRNA(Leu) + 23 L-Lysine-tRNA (Lys) + 9 L-Methionyl-tRNA (Met) + 4 L-Phenylalanyl-tRNA(Phe) + 17 L-Prolyl-tRNA(Pro) + 12 L-Seryl-tRNA(Ser) + 10 L-Threonyl-tRNA(Thr) + 2 L-Tryptophanyl-tRNA(Trp) + 16 L-Valyl-tRNA(Val) + 17 L-Aspartyl-tRNA(Asp) + 19 L-Glutamyl-tRNA(Glu) => 1010 H+ + 1010 Phosphate + 505 ADP + 505 GDP + 5 tRNA(Tyr) + 17 tRNA(Ala) + 13 tRNA(Arg) + 7 tRNA(Asn) + 4 tRNA(Cys) + 14 tRNA(Gln) + 17 tRNA(Gly) + 5 tRNA(His) + 16 tRNA(Ile) + 25 tRNA(Leu) + 23 tRNA(Lys) + 9 tRNA(Met) + 4 tRNA(Phe) + 17 tRNA(Pro) + 12 tRNA(Ser) + 10 tRNA(Thr) + 2 tRNA(Trp) + 16 tRNA(Val) + 17 tRNA(Asp) + 19 tRNA (Glu) + PAS_chr3_0257_peptide  (cytoplasm)

15798. r_PAS_chr3_0262_peptide_translation
   814 H2O + 407 ATP + 407 GTP + 6 L-Tyrosyl-tRNA(Tyr) + 10 L-Alanyl-tRNA(Ala) + 13 L-Arginyl-tRNA(Arg) + 10 L-Asparaginyl-tRNA(Asn) + 3 L-Cysteinyl-tRNA(Cys) + 5 L-Glutaminyl-tRNA(Gln) + 13 Glycyl-tRNA(Gly) + 4 L-Histidyl-tRNA(His) + 13 L-Isoleucyl-tRNA(Ile) + 23 L-Leucyl-tRNA(Leu) + 12 L-Lysine-tRNA (Lys) + 6 L-Methionyl-tRNA (Met) + 7 L-Phenylalanyl-tRNA(Phe) + 10 L-Prolyl-tRNA(Pro) + 11 L-Seryl-tRNA(Ser) + 11 L-Threonyl-tRNA(Thr) + 4 L-Tryptophanyl-tRNA(Trp) + 15 L-Valyl-tRNA(Val) + 13 L-Aspartyl-tRNA(Asp) + 14 L-Glutamyl-tRNA(Glu) => 814 H+ + 814 Phosphate + 407 ADP + 407 GDP + 6 tRNA(Tyr) + 10 tRNA(Ala) + 13 tRNA(Arg) + 10 tRNA(Asn) + 3 tRNA(Cys) + 5 tRNA(Gln) + 13 tRNA(Gly) + 4 tRNA(His) + 13 tRNA(Ile) + 23 tRNA(Leu) + 12 tRNA(Lys) + 6 tRNA(Met) + 7 tRNA(Phe) + 10 tRNA(Pro) + 11 tRNA(Ser) + 11 tRNA(Thr) + 4 tRNA(Trp) + 15 tRNA(Val) + 13 tRNA(Asp) + 14 tRNA (Glu) + PAS_chr3_0262_peptide  (cytoplasm)

15799. r_PAS_chr3_0264_peptide_translation
   1502 H2O + 751 ATP + 751 GTP + 11 L-Tyrosyl-tRNA(Tyr) + 21 L-Alanyl-tRNA(Ala) + 14 L-Arginyl-tRNA(Arg) + 16 L-Asparaginyl-tRNA(Asn) + L-Cysteinyl-tRNA(Cys) + 17 L-Glutaminyl-tRNA(Gln) + 18 Glycyl-tRNA(Gly) + 8 L-Histidyl-tRNA(His) + 25 L-Isoleucyl-tRNA(Ile) + 33 L-Leucyl-tRNA(Leu) + 28 L-Lysine-tRNA (Lys) + 8 L-Methionyl-tRNA (Met) + 21 L-Phenylalanyl-tRNA(Phe) + 23 L-Prolyl-tRNA(Pro) + 39 L-Seryl-tRNA(Ser) + 23 L-Threonyl-tRNA(Thr) + 5 L-Tryptophanyl-tRNA(Trp) + 23 L-Valyl-tRNA(Val) + 24 L-Aspartyl-tRNA(Asp) + 17 L-Glutamyl-tRNA(Glu) => 1502 H+ + 1502 Phosphate + 751 ADP + 751 GDP + 11 tRNA(Tyr) + 21 tRNA(Ala) + 14 tRNA(Arg) + 16 tRNA(Asn) + tRNA(Cys) + 17 tRNA(Gln) + 18 tRNA(Gly) + 8 tRNA(His) + 25 tRNA(Ile) + 33 tRNA(Leu) + 28 tRNA(Lys) + 8 tRNA(Met) + 21 tRNA(Phe) + 23 tRNA(Pro) + 39 tRNA(Ser) + 23 tRNA(Thr) + 5 tRNA(Trp) + 23 tRNA(Val) + 24 tRNA(Asp) + 17 tRNA (Glu) + PAS_chr3_0264_peptide  (cytoplasm)

15800. r_PAS_chr3_0271_peptide_translation
   2254 H2O + 1127 ATP + 1127 GTP + 30 L-Tyrosyl-tRNA(Tyr) + 31 L-Alanyl-tRNA(Ala) + 22 L-Arginyl-tRNA(Arg) + 24 L-Asparaginyl-tRNA(Asn) + 5 L-Cysteinyl-tRNA(Cys) + 19 L-Glutaminyl-tRNA(Gln) + 30 Glycyl-tRNA(Gly) + 8 L-Histidyl-tRNA(His) + 46 L-Isoleucyl-tRNA(Ile) + 59 L-Leucyl-tRNA(Leu) + 47 L-Lysine-tRNA (Lys) + 12 L-Methionyl-tRNA (Met) + 38 L-Phenylalanyl-tRNA(Phe) + 21 L-Prolyl-tRNA(Pro) + 40 L-Seryl-tRNA(Ser) + 36 L-Threonyl-tRNA(Thr) + 14 L-Tryptophanyl-tRNA(Trp) + 32 L-Valyl-tRNA(Val) + 23 L-Aspartyl-tRNA(Asp) + 26 L-Glutamyl-tRNA(Glu) => 2254 H+ + 2254 Phosphate + 1127 ADP + 1127 GDP + 30 tRNA(Tyr) + 31 tRNA(Ala) + 22 tRNA(Arg) + 24 tRNA(Asn) + 5 tRNA(Cys) + 19 tRNA(Gln) + 30 tRNA(Gly) + 8 tRNA(His) + 46 tRNA(Ile) + 59 tRNA(Leu) + 47 tRNA(Lys) + 12 tRNA(Met) + 38 tRNA(Phe) + 21 tRNA(Pro) + 40 tRNA(Ser) + 36 tRNA(Thr) + 14 tRNA(Trp) + 32 tRNA(Val) + 23 tRNA(Asp) + 26 tRNA (Glu) + PAS_chr3_0271_peptide  (cytoplasm)

15801. r_PAS_chr3_0277_peptide_translation
   1974 H2O + 987 ATP + 987 GTP + 15 L-Tyrosyl-tRNA(Tyr) + 51 L-Alanyl-tRNA(Ala) + 21 L-Arginyl-tRNA(Arg) + 22 L-Asparaginyl-tRNA(Asn) + 5 L-Cysteinyl-tRNA(Cys) + 15 L-Glutaminyl-tRNA(Gln) + 47 Glycyl-tRNA(Gly) + 12 L-Histidyl-tRNA(His) + 41 L-Isoleucyl-tRNA(Ile) + 43 L-Leucyl-tRNA(Leu) + 32 L-Lysine-tRNA (Lys) + 8 L-Methionyl-tRNA (Met) + 21 L-Phenylalanyl-tRNA(Phe) + 20 L-Prolyl-tRNA(Pro) + 26 L-Seryl-tRNA(Ser) + 17 L-Threonyl-tRNA(Thr) + 9 L-Tryptophanyl-tRNA(Trp) + 27 L-Valyl-tRNA(Val) + 31 L-Aspartyl-tRNA(Asp) + 30 L-Glutamyl-tRNA(Glu) => 1974 H+ + 1974 Phosphate + 987 ADP + 987 GDP + 15 tRNA(Tyr) + 51 tRNA(Ala) + 21 tRNA(Arg) + 22 tRNA(Asn) + 5 tRNA(Cys) + 15 tRNA(Gln) + 47 tRNA(Gly) + 12 tRNA(His) + 41 tRNA(Ile) + 43 tRNA(Leu) + 32 tRNA(Lys) + 8 tRNA(Met) + 21 tRNA(Phe) + 20 tRNA(Pro) + 26 tRNA(Ser) + 17 tRNA(Thr) + 9 tRNA(Trp) + 27 tRNA(Val) + 31 tRNA(Asp) + 30 tRNA (Glu) + PAS_chr3_0277_peptide  (cytoplasm)

15802. r_PAS_chr3_0281_peptide_translation
   802 H2O + 401 ATP + 401 GTP + 5 L-Tyrosyl-tRNA(Tyr) + 14 L-Alanyl-tRNA(Ala) + 13 L-Arginyl-tRNA(Arg) + 4 L-Asparaginyl-tRNA(Asn) + 2 L-Cysteinyl-tRNA(Cys) + 5 L-Glutaminyl-tRNA(Gln) + 11 Glycyl-tRNA(Gly) + 7 L-Histidyl-tRNA(His) + 13 L-Isoleucyl-tRNA(Ile) + 15 L-Leucyl-tRNA(Leu) + 21 L-Lysine-tRNA (Lys) + 4 L-Methionyl-tRNA (Met) + 6 L-Phenylalanyl-tRNA(Phe) + 5 L-Prolyl-tRNA(Pro) + 16 L-Seryl-tRNA(Ser) + 6 L-Threonyl-tRNA(Thr) + 5 L-Tryptophanyl-tRNA(Trp) + 9 L-Valyl-tRNA(Val) + 16 L-Aspartyl-tRNA(Asp) + 23 L-Glutamyl-tRNA(Glu) => 802 H+ + 802 Phosphate + 401 ADP + 401 GDP + 5 tRNA(Tyr) + 14 tRNA(Ala) + 13 tRNA(Arg) + 4 tRNA(Asn) + 2 tRNA(Cys) + 5 tRNA(Gln) + 11 tRNA(Gly) + 7 tRNA(His) + 13 tRNA(Ile) + 15 tRNA(Leu) + 21 tRNA(Lys) + 4 tRNA(Met) + 6 tRNA(Phe) + 5 tRNA(Pro) + 16 tRNA(Ser) + 6 tRNA(Thr) + 5 tRNA(Trp) + 9 tRNA(Val) + 16 tRNA(Asp) + 23 tRNA (Glu) + PAS_chr3_0281_peptide  (cytoplasm)

15803. r_PAS_chr3_0282_peptide_translation
   2702 H2O + 1351 ATP + 1351 GTP + 33 L-Tyrosyl-tRNA(Tyr) + 61 L-Alanyl-tRNA(Ala) + 13 L-Arginyl-tRNA(Arg) + 18 L-Asparaginyl-tRNA(Asn) + 12 L-Cysteinyl-tRNA(Cys) + 18 L-Glutaminyl-tRNA(Gln) + 62 Glycyl-tRNA(Gly) + 13 L-Histidyl-tRNA(His) + 52 L-Isoleucyl-tRNA(Ile) + 72 L-Leucyl-tRNA(Leu) + 25 L-Lysine-tRNA (Lys) + 25 L-Methionyl-tRNA (Met) + 40 L-Phenylalanyl-tRNA(Phe) + 20 L-Prolyl-tRNA(Pro) + 57 L-Seryl-tRNA(Ser) + 50 L-Threonyl-tRNA(Thr) + 15 L-Tryptophanyl-tRNA(Trp) + 46 L-Valyl-tRNA(Val) + 19 L-Aspartyl-tRNA(Asp) + 24 L-Glutamyl-tRNA(Glu) => 2702 H+ + 2702 Phosphate + 1351 ADP + 1351 GDP + 33 tRNA(Tyr) + 61 tRNA(Ala) + 13 tRNA(Arg) + 18 tRNA(Asn) + 12 tRNA(Cys) + 18 tRNA(Gln) + 62 tRNA(Gly) + 13 tRNA(His) + 52 tRNA(Ile) + 72 tRNA(Leu) + 25 tRNA(Lys) + 25 tRNA(Met) + 40 tRNA(Phe) + 20 tRNA(Pro) + 57 tRNA(Ser) + 50 tRNA(Thr) + 15 tRNA(Trp) + 46 tRNA(Val) + 19 tRNA(Asp) + 24 tRNA (Glu) + PAS_chr3_0282_peptide  (cytoplasm)

15804. r_PAS_chr3_0283_peptide_translation
   2242 H2O + 1121 ATP + 1121 GTP + 22 L-Tyrosyl-tRNA(Tyr) + 34 L-Alanyl-tRNA(Ala) + 20 L-Arginyl-tRNA(Arg) + 30 L-Asparaginyl-tRNA(Asn) + 13 L-Cysteinyl-tRNA(Cys) + 15 L-Glutaminyl-tRNA(Gln) + 35 Glycyl-tRNA(Gly) + 6 L-Histidyl-tRNA(His) + 35 L-Isoleucyl-tRNA(Ile) + 47 L-Leucyl-tRNA(Leu) + 36 L-Lysine-tRNA (Lys) + 11 L-Methionyl-tRNA (Met) + 15 L-Phenylalanyl-tRNA(Phe) + 34 L-Prolyl-tRNA(Pro) + 50 L-Seryl-tRNA(Ser) + 23 L-Threonyl-tRNA(Thr) + 13 L-Tryptophanyl-tRNA(Trp) + 47 L-Valyl-tRNA(Val) + 34 L-Aspartyl-tRNA(Asp) + 40 L-Glutamyl-tRNA(Glu) => 2242 H+ + 2242 Phosphate + 1121 ADP + 1121 GDP + 22 tRNA(Tyr) + 34 tRNA(Ala) + 20 tRNA(Arg) + 30 tRNA(Asn) + 13 tRNA(Cys) + 15 tRNA(Gln) + 35 tRNA(Gly) + 6 tRNA(His) + 35 tRNA(Ile) + 47 tRNA(Leu) + 36 tRNA(Lys) + 11 tRNA(Met) + 15 tRNA(Phe) + 34 tRNA(Pro) + 50 tRNA(Ser) + 23 tRNA(Thr) + 13 tRNA(Trp) + 47 tRNA(Val) + 34 tRNA(Asp) + 40 tRNA (Glu) + PAS_chr3_0283_peptide  (cytoplasm)

15805. r_PAS_chr3_0285_peptide_translation
   3226 H2O + 1613 ATP + 1613 GTP + 30 L-Tyrosyl-tRNA(Tyr) + 36 L-Alanyl-tRNA(Ala) + 42 L-Arginyl-tRNA(Arg) + 31 L-Asparaginyl-tRNA(Asn) + 10 L-Cysteinyl-tRNA(Cys) + 27 L-Glutaminyl-tRNA(Gln) + 46 Glycyl-tRNA(Gly) + 19 L-Histidyl-tRNA(His) + 47 L-Isoleucyl-tRNA(Ile) + 64 L-Leucyl-tRNA(Leu) + 73 L-Lysine-tRNA (Lys) + 15 L-Methionyl-tRNA (Met) + 30 L-Phenylalanyl-tRNA(Phe) + 45 L-Prolyl-tRNA(Pro) + 51 L-Seryl-tRNA(Ser) + 56 L-Threonyl-tRNA(Thr) + 9 L-Tryptophanyl-tRNA(Trp) + 56 L-Valyl-tRNA(Val) + 49 L-Aspartyl-tRNA(Asp) + 70 L-Glutamyl-tRNA(Glu) => 3226 H+ + 3226 Phosphate + 1613 ADP + 1613 GDP + 30 tRNA(Tyr) + 36 tRNA(Ala) + 42 tRNA(Arg) + 31 tRNA(Asn) + 10 tRNA(Cys) + 27 tRNA(Gln) + 46 tRNA(Gly) + 19 tRNA(His) + 47 tRNA(Ile) + 64 tRNA(Leu) + 73 tRNA(Lys) + 15 tRNA(Met) + 30 tRNA(Phe) + 45 tRNA(Pro) + 51 tRNA(Ser) + 56 tRNA(Thr) + 9 tRNA(Trp) + 56 tRNA(Val) + 49 tRNA(Asp) + 70 tRNA (Glu) + PAS_chr3_0285_peptide  (cytoplasm)

15806. r_PAS_chr3_0291_peptide_translation
   1466 H2O + 733 ATP + 733 GTP + 16 L-Tyrosyl-tRNA(Tyr) + 31 L-Alanyl-tRNA(Ala) + 18 L-Arginyl-tRNA(Arg) + 13 L-Asparaginyl-tRNA(Asn) + 6 L-Cysteinyl-tRNA(Cys) + 11 L-Glutaminyl-tRNA(Gln) + 30 Glycyl-tRNA(Gly) + 5 L-Histidyl-tRNA(His) + 23 L-Isoleucyl-tRNA(Ile) + 48 L-Leucyl-tRNA(Leu) + 20 L-Lysine-tRNA (Lys) + 14 L-Methionyl-tRNA (Met) + 17 L-Phenylalanyl-tRNA(Phe) + 17 L-Prolyl-tRNA(Pro) + 23 L-Seryl-tRNA(Ser) + 20 L-Threonyl-tRNA(Thr) + 11 L-Tryptophanyl-tRNA(Trp) + 21 L-Valyl-tRNA(Val) + 16 L-Aspartyl-tRNA(Asp) + 6 L-Glutamyl-tRNA(Glu) => 1466 H+ + 1466 Phosphate + 733 ADP + 733 GDP + 16 tRNA(Tyr) + 31 tRNA(Ala) + 18 tRNA(Arg) + 13 tRNA(Asn) + 6 tRNA(Cys) + 11 tRNA(Gln) + 30 tRNA(Gly) + 5 tRNA(His) + 23 tRNA(Ile) + 48 tRNA(Leu) + 20 tRNA(Lys) + 14 tRNA(Met) + 17 tRNA(Phe) + 17 tRNA(Pro) + 23 tRNA(Ser) + 20 tRNA(Thr) + 11 tRNA(Trp) + 21 tRNA(Val) + 16 tRNA(Asp) + 6 tRNA (Glu) + PAS_chr3_0291_peptide  (cytoplasm)

15807. r_PAS_chr3_0294_peptide_translation
   1810 H2O + 905 ATP + 905 GTP + 12 L-Tyrosyl-tRNA(Tyr) + 28 L-Alanyl-tRNA(Ala) + 25 L-Arginyl-tRNA(Arg) + 30 L-Asparaginyl-tRNA(Asn) + 7 L-Cysteinyl-tRNA(Cys) + 18 L-Glutaminyl-tRNA(Gln) + 30 Glycyl-tRNA(Gly) + 9 L-Histidyl-tRNA(His) + 37 L-Isoleucyl-tRNA(Ile) + 42 L-Leucyl-tRNA(Leu) + 25 L-Lysine-tRNA (Lys) + 9 L-Methionyl-tRNA (Met) + 11 L-Phenylalanyl-tRNA(Phe) + 18 L-Prolyl-tRNA(Pro) + 22 L-Seryl-tRNA(Ser) + 25 L-Threonyl-tRNA(Thr) + 2 L-Tryptophanyl-tRNA(Trp) + 39 L-Valyl-tRNA(Val) + 27 L-Aspartyl-tRNA(Asp) + 36 L-Glutamyl-tRNA(Glu) => 1810 H+ + 1810 Phosphate + 905 ADP + 905 GDP + 12 tRNA(Tyr) + 28 tRNA(Ala) + 25 tRNA(Arg) + 30 tRNA(Asn) + 7 tRNA(Cys) + 18 tRNA(Gln) + 30 tRNA(Gly) + 9 tRNA(His) + 37 tRNA(Ile) + 42 tRNA(Leu) + 25 tRNA(Lys) + 9 tRNA(Met) + 11 tRNA(Phe) + 18 tRNA(Pro) + 22 tRNA(Ser) + 25 tRNA(Thr) + 2 tRNA(Trp) + 39 tRNA(Val) + 27 tRNA(Asp) + 36 tRNA (Glu) + PAS_chr3_0294_peptide  (cytoplasm)

15808. r_PAS_chr3_0295_peptide_translation
   3326 H2O + 1663 ATP + 1663 GTP + 21 L-Tyrosyl-tRNA(Tyr) + 41 L-Alanyl-tRNA(Ala) + 28 L-Arginyl-tRNA(Arg) + 40 L-Asparaginyl-tRNA(Asn) + 5 L-Cysteinyl-tRNA(Cys) + 35 L-Glutaminyl-tRNA(Gln) + 63 Glycyl-tRNA(Gly) + 17 L-Histidyl-tRNA(His) + 65 L-Isoleucyl-tRNA(Ile) + 88 L-Leucyl-tRNA(Leu) + 54 L-Lysine-tRNA (Lys) + 14 L-Methionyl-tRNA (Met) + 44 L-Phenylalanyl-tRNA(Phe) + 31 L-Prolyl-tRNA(Pro) + 107 L-Seryl-tRNA(Ser) + 41 L-Threonyl-tRNA(Thr) + 5 L-Tryptophanyl-tRNA(Trp) + 51 L-Valyl-tRNA(Val) + 43 L-Aspartyl-tRNA(Asp) + 38 L-Glutamyl-tRNA(Glu) => 3326 H+ + 3326 Phosphate + 1663 ADP + 1663 GDP + 21 tRNA(Tyr) + 41 tRNA(Ala) + 28 tRNA(Arg) + 40 tRNA(Asn) + 5 tRNA(Cys) + 35 tRNA(Gln) + 63 tRNA(Gly) + 17 tRNA(His) + 65 tRNA(Ile) + 88 tRNA(Leu) + 54 tRNA(Lys) + 14 tRNA(Met) + 44 tRNA(Phe) + 31 tRNA(Pro) + 107 tRNA(Ser) + 41 tRNA(Thr) + 5 tRNA(Trp) + 51 tRNA(Val) + 43 tRNA(Asp) + 38 tRNA (Glu) + PAS_chr3_0295_peptide  (cytoplasm)

15809. r_PAS_chr3_0305_peptide_translation
   1254 H2O + 627 ATP + 627 GTP + 14 L-Tyrosyl-tRNA(Tyr) + 17 L-Alanyl-tRNA(Ala) + 14 L-Arginyl-tRNA(Arg) + 15 L-Asparaginyl-tRNA(Asn) + 3 L-Cysteinyl-tRNA(Cys) + 8 L-Glutaminyl-tRNA(Gln) + 16 Glycyl-tRNA(Gly) + 10 L-Histidyl-tRNA(His) + 17 L-Isoleucyl-tRNA(Ile) + 42 L-Leucyl-tRNA(Leu) + 25 L-Lysine-tRNA (Lys) + 8 L-Methionyl-tRNA (Met) + 16 L-Phenylalanyl-tRNA(Phe) + 11 L-Prolyl-tRNA(Pro) + 20 L-Seryl-tRNA(Ser) + 15 L-Threonyl-tRNA(Thr) + 6 L-Tryptophanyl-tRNA(Trp) + 25 L-Valyl-tRNA(Val) + 21 L-Aspartyl-tRNA(Asp) + 10 L-Glutamyl-tRNA(Glu) => 1254 H+ + 1254 Phosphate + 627 ADP + 627 GDP + 14 tRNA(Tyr) + 17 tRNA(Ala) + 14 tRNA(Arg) + 15 tRNA(Asn) + 3 tRNA(Cys) + 8 tRNA(Gln) + 16 tRNA(Gly) + 10 tRNA(His) + 17 tRNA(Ile) + 42 tRNA(Leu) + 25 tRNA(Lys) + 8 tRNA(Met) + 16 tRNA(Phe) + 11 tRNA(Pro) + 20 tRNA(Ser) + 15 tRNA(Thr) + 6 tRNA(Trp) + 25 tRNA(Val) + 21 tRNA(Asp) + 10 tRNA (Glu) + PAS_chr3_0305_peptide  (cytoplasm)

15810. r_PAS_chr3_0306_peptide_translation
   2390 H2O + 1195 ATP + 1195 GTP + 34 L-Tyrosyl-tRNA(Tyr) + 35 L-Alanyl-tRNA(Ala) + 30 L-Arginyl-tRNA(Arg) + 36 L-Asparaginyl-tRNA(Asn) + 17 L-Cysteinyl-tRNA(Cys) + 11 L-Glutaminyl-tRNA(Gln) + 32 Glycyl-tRNA(Gly) + 7 L-Histidyl-tRNA(His) + 37 L-Isoleucyl-tRNA(Ile) + 47 L-Leucyl-tRNA(Leu) + 34 L-Lysine-tRNA (Lys) + 15 L-Methionyl-tRNA (Met) + 31 L-Phenylalanyl-tRNA(Phe) + 30 L-Prolyl-tRNA(Pro) + 49 L-Seryl-tRNA(Ser) + 34 L-Threonyl-tRNA(Thr) + 6 L-Tryptophanyl-tRNA(Trp) + 37 L-Valyl-tRNA(Val) + 37 L-Aspartyl-tRNA(Asp) + 38 L-Glutamyl-tRNA(Glu) => 2390 H+ + 2390 Phosphate + 1195 ADP + 1195 GDP + 34 tRNA(Tyr) + 35 tRNA(Ala) + 30 tRNA(Arg) + 36 tRNA(Asn) + 17 tRNA(Cys) + 11 tRNA(Gln) + 32 tRNA(Gly) + 7 tRNA(His) + 37 tRNA(Ile) + 47 tRNA(Leu) + 34 tRNA(Lys) + 15 tRNA(Met) + 31 tRNA(Phe) + 30 tRNA(Pro) + 49 tRNA(Ser) + 34 tRNA(Thr) + 6 tRNA(Trp) + 37 tRNA(Val) + 37 tRNA(Asp) + 38 tRNA (Glu) + PAS_chr3_0306_peptide  (cytoplasm)

15811. r_PAS_chr3_0317_peptide_translation
   1774 H2O + 887 ATP + 887 GTP + 19 L-Tyrosyl-tRNA(Tyr) + 22 L-Alanyl-tRNA(Ala) + 20 L-Arginyl-tRNA(Arg) + 17 L-Asparaginyl-tRNA(Asn) + 10 L-Cysteinyl-tRNA(Cys) + 12 L-Glutaminyl-tRNA(Gln) + 20 Glycyl-tRNA(Gly) + 12 L-Histidyl-tRNA(His) + 30 L-Isoleucyl-tRNA(Ile) + 54 L-Leucyl-tRNA(Leu) + 30 L-Lysine-tRNA (Lys) + 10 L-Methionyl-tRNA (Met) + 23 L-Phenylalanyl-tRNA(Phe) + 19 L-Prolyl-tRNA(Pro) + 27 L-Seryl-tRNA(Ser) + 23 L-Threonyl-tRNA(Thr) + 3 L-Tryptophanyl-tRNA(Trp) + 29 L-Valyl-tRNA(Val) + 31 L-Aspartyl-tRNA(Asp) + 32 L-Glutamyl-tRNA(Glu) => 1774 H+ + 1774 Phosphate + 887 ADP + 887 GDP + 19 tRNA(Tyr) + 22 tRNA(Ala) + 20 tRNA(Arg) + 17 tRNA(Asn) + 10 tRNA(Cys) + 12 tRNA(Gln) + 20 tRNA(Gly) + 12 tRNA(His) + 30 tRNA(Ile) + 54 tRNA(Leu) + 30 tRNA(Lys) + 10 tRNA(Met) + 23 tRNA(Phe) + 19 tRNA(Pro) + 27 tRNA(Ser) + 23 tRNA(Thr) + 3 tRNA(Trp) + 29 tRNA(Val) + 31 tRNA(Asp) + 32 tRNA (Glu) + PAS_chr3_0317_peptide  (cytoplasm)

15812. r_PAS_chr3_0330_peptide_translation
   1106 H2O + 553 ATP + 553 GTP + 13 L-Tyrosyl-tRNA(Tyr) + 12 L-Alanyl-tRNA(Ala) + 13 L-Arginyl-tRNA(Arg) + 17 L-Asparaginyl-tRNA(Asn) + 4 L-Cysteinyl-tRNA(Cys) + 12 L-Glutaminyl-tRNA(Gln) + 19 Glycyl-tRNA(Gly) + 6 L-Histidyl-tRNA(His) + 12 L-Isoleucyl-tRNA(Ile) + 22 L-Leucyl-tRNA(Leu) + 16 L-Lysine-tRNA (Lys) + 4 L-Methionyl-tRNA (Met) + 19 L-Phenylalanyl-tRNA(Phe) + 9 L-Prolyl-tRNA(Pro) + 17 L-Seryl-tRNA(Ser) + 14 L-Threonyl-tRNA(Thr) + 7 L-Tryptophanyl-tRNA(Trp) + 21 L-Valyl-tRNA(Val) + 19 L-Aspartyl-tRNA(Asp) + 20 L-Glutamyl-tRNA(Glu) => 1106 H+ + 1106 Phosphate + 553 ADP + 553 GDP + 13 tRNA(Tyr) + 12 tRNA(Ala) + 13 tRNA(Arg) + 17 tRNA(Asn) + 4 tRNA(Cys) + 12 tRNA(Gln) + 19 tRNA(Gly) + 6 tRNA(His) + 12 tRNA(Ile) + 22 tRNA(Leu) + 16 tRNA(Lys) + 4 tRNA(Met) + 19 tRNA(Phe) + 9 tRNA(Pro) + 17 tRNA(Ser) + 14 tRNA(Thr) + 7 tRNA(Trp) + 21 tRNA(Val) + 19 tRNA(Asp) + 20 tRNA (Glu) + PAS_chr3_0330_peptide  (cytoplasm)

15813. r_PAS_chr3_0342_peptide_translation
   3038 H2O + 1519 ATP + 1519 GTP + 14 L-Tyrosyl-tRNA(Tyr) + 45 L-Alanyl-tRNA(Ala) + 35 L-Arginyl-tRNA(Arg) + 44 L-Asparaginyl-tRNA(Asn) + 2 L-Cysteinyl-tRNA(Cys) + 29 L-Glutaminyl-tRNA(Gln) + 56 Glycyl-tRNA(Gly) + 15 L-Histidyl-tRNA(His) + 62 L-Isoleucyl-tRNA(Ile) + 74 L-Leucyl-tRNA(Leu) + 52 L-Lysine-tRNA (Lys) + 18 L-Methionyl-tRNA (Met) + 41 L-Phenylalanyl-tRNA(Phe) + 31 L-Prolyl-tRNA(Pro) + 63 L-Seryl-tRNA(Ser) + 33 L-Threonyl-tRNA(Thr) + 3 L-Tryptophanyl-tRNA(Trp) + 51 L-Valyl-tRNA(Val) + 45 L-Aspartyl-tRNA(Asp) + 46 L-Glutamyl-tRNA(Glu) => 3038 H+ + 3038 Phosphate + 1519 ADP + 1519 GDP + 14 tRNA(Tyr) + 45 tRNA(Ala) + 35 tRNA(Arg) + 44 tRNA(Asn) + 2 tRNA(Cys) + 29 tRNA(Gln) + 56 tRNA(Gly) + 15 tRNA(His) + 62 tRNA(Ile) + 74 tRNA(Leu) + 52 tRNA(Lys) + 18 tRNA(Met) + 41 tRNA(Phe) + 31 tRNA(Pro) + 63 tRNA(Ser) + 33 tRNA(Thr) + 3 tRNA(Trp) + 51 tRNA(Val) + 45 tRNA(Asp) + 46 tRNA (Glu) + PAS_chr3_0342_peptide  (cytoplasm)

15814. r_PAS_chr3_0349_peptide_translation
   1082 H2O + 541 ATP + 541 GTP + 9 L-Tyrosyl-tRNA(Tyr) + 31 L-Alanyl-tRNA(Ala) + 14 L-Arginyl-tRNA(Arg) + 10 L-Asparaginyl-tRNA(Asn) + L-Cysteinyl-tRNA(Cys) + 8 L-Glutaminyl-tRNA(Gln) + 24 Glycyl-tRNA(Gly) + 2 L-Histidyl-tRNA(His) + 23 L-Isoleucyl-tRNA(Ile) + 28 L-Leucyl-tRNA(Leu) + 19 L-Lysine-tRNA (Lys) + 4 L-Methionyl-tRNA (Met) + 7 L-Phenylalanyl-tRNA(Phe) + 8 L-Prolyl-tRNA(Pro) + 17 L-Seryl-tRNA(Ser) + 14 L-Threonyl-tRNA(Thr) + L-Tryptophanyl-tRNA(Trp) + 19 L-Valyl-tRNA(Val) + 11 L-Aspartyl-tRNA(Asp) + 20 L-Glutamyl-tRNA(Glu) => 1082 H+ + 1082 Phosphate + 541 ADP + 541 GDP + 9 tRNA(Tyr) + 31 tRNA(Ala) + 14 tRNA(Arg) + 10 tRNA(Asn) + tRNA(Cys) + 8 tRNA(Gln) + 24 tRNA(Gly) + 2 tRNA(His) + 23 tRNA(Ile) + 28 tRNA(Leu) + 19 tRNA(Lys) + 4 tRNA(Met) + 7 tRNA(Phe) + 8 tRNA(Pro) + 17 tRNA(Ser) + 14 tRNA(Thr) + tRNA(Trp) + 19 tRNA(Val) + 11 tRNA(Asp) + 20 tRNA (Glu) + PAS_chr3_0349_peptide  (cytoplasm)

15815. r_PAS_chr3_0354_peptide_translation
   2174 H2O + 1087 ATP + 1087 GTP + 25 L-Tyrosyl-tRNA(Tyr) + 28 L-Alanyl-tRNA(Ala) + 29 L-Arginyl-tRNA(Arg) + 29 L-Asparaginyl-tRNA(Asn) + 11 L-Cysteinyl-tRNA(Cys) + 23 L-Glutaminyl-tRNA(Gln) + 23 Glycyl-tRNA(Gly) + 20 L-Histidyl-tRNA(His) + 32 L-Isoleucyl-tRNA(Ile) + 65 L-Leucyl-tRNA(Leu) + 37 L-Lysine-tRNA (Lys) + 12 L-Methionyl-tRNA (Met) + 24 L-Phenylalanyl-tRNA(Phe) + 22 L-Prolyl-tRNA(Pro) + 42 L-Seryl-tRNA(Ser) + 32 L-Threonyl-tRNA(Thr) + 7 L-Tryptophanyl-tRNA(Trp) + 31 L-Valyl-tRNA(Val) + 24 L-Aspartyl-tRNA(Asp) + 27 L-Glutamyl-tRNA(Glu) => 2174 H+ + 2174 Phosphate + 1087 ADP + 1087 GDP + 25 tRNA(Tyr) + 28 tRNA(Ala) + 29 tRNA(Arg) + 29 tRNA(Asn) + 11 tRNA(Cys) + 23 tRNA(Gln) + 23 tRNA(Gly) + 20 tRNA(His) + 32 tRNA(Ile) + 65 tRNA(Leu) + 37 tRNA(Lys) + 12 tRNA(Met) + 24 tRNA(Phe) + 22 tRNA(Pro) + 42 tRNA(Ser) + 32 tRNA(Thr) + 7 tRNA(Trp) + 31 tRNA(Val) + 24 tRNA(Asp) + 27 tRNA (Glu) + PAS_chr3_0354_peptide  (cytoplasm)

15816. r_PAS_chr3_0357_peptide_translation
   2042 H2O + 1021 ATP + 1021 GTP + 19 L-Tyrosyl-tRNA(Tyr) + 38 L-Alanyl-tRNA(Ala) + 26 L-Arginyl-tRNA(Arg) + 28 L-Asparaginyl-tRNA(Asn) + 8 L-Cysteinyl-tRNA(Cys) + 13 L-Glutaminyl-tRNA(Gln) + 36 Glycyl-tRNA(Gly) + 10 L-Histidyl-tRNA(His) + 35 L-Isoleucyl-tRNA(Ile) + 59 L-Leucyl-tRNA(Leu) + 25 L-Lysine-tRNA (Lys) + 12 L-Methionyl-tRNA (Met) + 29 L-Phenylalanyl-tRNA(Phe) + 27 L-Prolyl-tRNA(Pro) + 32 L-Seryl-tRNA(Ser) + 28 L-Threonyl-tRNA(Thr) + 11 L-Tryptophanyl-tRNA(Trp) + 30 L-Valyl-tRNA(Val) + 23 L-Aspartyl-tRNA(Asp) + 21 L-Glutamyl-tRNA(Glu) => 2042 H+ + 2042 Phosphate + 1021 ADP + 1021 GDP + 19 tRNA(Tyr) + 38 tRNA(Ala) + 26 tRNA(Arg) + 28 tRNA(Asn) + 8 tRNA(Cys) + 13 tRNA(Gln) + 36 tRNA(Gly) + 10 tRNA(His) + 35 tRNA(Ile) + 59 tRNA(Leu) + 25 tRNA(Lys) + 12 tRNA(Met) + 29 tRNA(Phe) + 27 tRNA(Pro) + 32 tRNA(Ser) + 28 tRNA(Thr) + 11 tRNA(Trp) + 30 tRNA(Val) + 23 tRNA(Asp) + 21 tRNA (Glu) + PAS_chr3_0357_peptide  (cytoplasm)

15817. r_PAS_chr3_0361_peptide_translation
   882 H2O + 441 ATP + 441 GTP + 6 L-Tyrosyl-tRNA(Tyr) + 14 L-Alanyl-tRNA(Ala) + 5 L-Arginyl-tRNA(Arg) + 11 L-Asparaginyl-tRNA(Asn) + 2 L-Cysteinyl-tRNA(Cys) + 7 L-Glutaminyl-tRNA(Gln) + 13 Glycyl-tRNA(Gly) + 8 L-Histidyl-tRNA(His) + 13 L-Isoleucyl-tRNA(Ile) + 22 L-Leucyl-tRNA(Leu) + 17 L-Lysine-tRNA (Lys) + 2 L-Methionyl-tRNA (Met) + 10 L-Phenylalanyl-tRNA(Phe) + 11 L-Prolyl-tRNA(Pro) + 17 L-Seryl-tRNA(Ser) + 11 L-Threonyl-tRNA(Thr) + 5 L-Tryptophanyl-tRNA(Trp) + 14 L-Valyl-tRNA(Val) + 15 L-Aspartyl-tRNA(Asp) + 17 L-Glutamyl-tRNA(Glu) => 882 H+ + 882 Phosphate + 441 ADP + 441 GDP + 6 tRNA(Tyr) + 14 tRNA(Ala) + 5 tRNA(Arg) + 11 tRNA(Asn) + 2 tRNA(Cys) + 7 tRNA(Gln) + 13 tRNA(Gly) + 8 tRNA(His) + 13 tRNA(Ile) + 22 tRNA(Leu) + 17 tRNA(Lys) + 2 tRNA(Met) + 10 tRNA(Phe) + 11 tRNA(Pro) + 17 tRNA(Ser) + 11 tRNA(Thr) + 5 tRNA(Trp) + 14 tRNA(Val) + 15 tRNA(Asp) + 17 tRNA (Glu) + PAS_chr3_0361_peptide  (cytoplasm)